PWY2T-26 in an organism or community that the file does not name
Subsystem of iHol (Cecilio8422/iHol_GSMM), a genome-scale metabolic model of an organism or community that the file does not name. It holds 20 reactions.

- ATP + CTP + GTP + UTP => tRNAala in the cytosol. RXN2T-80, no gene assigned.
- ATP + CTP + GTP + UTP => tRNAarg in the cytosol. RXN2T-81, no gene assigned.
- ATP + CTP + GTP + UTP => tRNAasn in the cytosol. RXN2T-82, no gene assigned.
- ATP + CTP + GTP + UTP => tRNAasp in the cytosol. RXN2T-83, no gene assigned.
- ATP + CTP + GTP + UTP => tRNAcys in the cytosol. RXN2T-84, no gene assigned.
- ATP + CTP + GTP + UTP => tRNAGlu in the cytosol. RXN2T-85, no gene assigned.
- ATP + CTP + GTP + UTP => tRNAgln in the cytosol. RXN2T-86, no gene assigned.
- ATP + CTP + GTP + UTP => tRNAgly in the cytosol. RXN2T-87, no gene assigned.
- ATP + CTP + GTP + UTP => tRNAhis in the cytosol. RXN2T-88, no gene assigned.
- ATP + CTP + GTP + UTP => tRNAile in the cytosol. RXN2T-89, no gene assigned.
- ATP + CTP + GTP + UTP => tRNAleu in the cytosol. RXN2T-90, no gene assigned.
- ATP + CTP + GTP + UTP => tRNAlys in the cytosol. RXN2T-91, no gene assigned.
- ATP + CTP + GTP + UTP => tRNAmet in the cytosol. RXN2T-92, no gene assigned.
- ATP + CTP + GTP + UTP => tRNAphe in the cytosol. RXN2T-93, no gene assigned.
- ATP + CTP + GTP + UTP => tRNApro in the cytosol. RXN2T-94, no gene assigned.
- ATP + CTP + GTP + UTP => tRNAser in the cytosol. RXN2T-95, no gene assigned.
- ATP + CTP + GTP + UTP => tRNAthr in the cytosol. RXN2T-96, no gene assigned.
- ATP + CTP + GTP + UTP => tRNAtrp in the cytosol. RXN2T-97, no gene assigned.
- ATP + CTP + GTP + UTP => tRNAtyr in the cytosol. RXN2T-98, no gene assigned.
- ATP + CTP + GTP + UTP => tRNAval in the cytosol. RXN2T-99, no gene assigned.